A KEGG organism pathway
Organism: Streptomyces sp. HU2014 (Prokaryotes > Bacteria > Actinomycetota > Streptomyces)
Derived from the reference map by orthology, which does not show that the pathway is active here.
Only part of this genome's gene assignments is listed here.

[Reactions]
* Aminofructose 6-phosphate => Iminoerythrose 4-phosphate. Aminofructose 6-phosphate + D-Ribose 5-phosphate <=> Iminoerythrose 4-phosphate + Sedoheptulose 7-phosphate (R06590, EC 2.2.1.1). Catalysed by transketolase: M1P56_15420.

[Other genes on the map]
* M1P56_25020: HAD-IIIC family phosphatase [K16027]

This pathway is Biosynthesis of ansamycins - Streptomyces sp. HU2014.
KEGG pathway sthu01051
Class: Metabolism > Metabolism of terpenoids and polyketides
